2702.338 (emmamglass/bacterialvaginosis_interactions): D-Glutamine and D-glutamate metabolism
Organism: Gardnerella vaginalis
3 reactions and 3 genes.
The model file names no subsystems; reactions are grouped by the subsystem or pathway that their identifiers have in BiGG, VMH, KEGG or MetaCyc, so a group may be only a fragment of its pathway.
The model names genes by KEGG entries, such as gva:HMPREF0424_1100. These are probably homologs, not this organism's own genes.

1. UDP-N-acetylmuramate:L-alanine ligase (ADP-forming), EC 6.3.2.8
   UDP-MurNAc + ATP + L-Alanine → UDP-N-acetylmuramoyl-L-alanine + ADP + Phosphate + H+  (cytosol)
   Genes: gva:HMPREF0424_1100

2. UDP-N-acetylmuramoyl-L-alanine:D-glutamate ligase(ADP-forming), EC 6.3.2.9
   UDP-N-acetylmuramoyl-L-alanine + ATP + D-Glutamate → UDP-N-acetylmuramoyl-L-alanyl-D-glutamate + ADP + Phosphate + H+  (cytosol)
   Genes: gva:HMPREF0424_1103

3. Glutamate Racemase, EC 5.1.1.3
   L-Glutamate ⇌ D-Glutamate  (cytosol)
   Genes: gva:HMPREF0424_0440

Genes: gva:HMPREF0424_1100, gva:HMPREF0424_0440, gva:HMPREF0424_1103